Triacylglycerol Metabolism TG(14:0/15:0/24:0) (SMP0006962, PW007820)

Organism: Saccharomyces cerevisiae
Category: Metabolite Pathway / Metabolic

Description:
A triglyceride (TG, triacylglycerol, TAG, or triacylglyceride) is an ester derived from glycerol and three fatty acids. The biosynthesis of triacylglycerol is localized to the endoplasmic reticulum membrane and starts with glycerol 3-phosphate reacting with acyl-CoA through a glycerol-3-phosphate O-acyltransferase resulting in the release of lysophosphatidic acid (LPA). This, in turn, reacts with an acyl-CoA through a lipase complex resulting in the release of CoA and phosphatidic acid. Phosphatidic acid reacts with water through a phosphatidic acid phosphohydrolase 1 resulting in the release of a phosphate and a diacylglycerol. This reaction can be reversed through a CTP-dependent diacylglycerol kinase. The diacylglycerol reacts in the endoplasmic reticulum with an acyl-CoA through a diacylglycerol O-acyltransferase resulting in the release of coenzyme A and a triacylglycerol. Triacylglycerol metabolism begins with a reaction with water through lipase resulting in the release of a fatty acid, hydrogen ion, and a diacylglycerol. Diacylglycerol then reacts with a lipase 3 resulting in the release of a fatty acid and a monoacylglycerol. Monoacylglycerol reacts with monoglyceride lipase resulting in the release of a fatty acid in glycerol.

Reactions:
1. long-chain fatty acyl-CoA + Glycerol 3-phosphate => Coenzyme A + LPA(14:0/0:0); catalysed by Glycerol-3-phosphate O-acyltransferase (GPT2, SCT1); EC 2.3.1.15,2.3.1.42
2. long-chain fatty acyl-CoA + LPA(14:0/0:0) => Coenzyme A + PA(14:0/15:0); catalysed by oleoyl-CoA: lysophosphatidate acyltransferase (LOA1, ALE1, TGL4, SLC1, TGL5); EC 2.3.1.23,2.3.1.51
3. Water + PA(14:0/15:0) => DG(14:0/24:0/0:0) + Phosphate; catalysed by Phosphatidic acid phosphohydrolase 1 (PAH1); EC 3.1.3.4
4. DG(14:0/24:0/0:0) + long-chain fatty acyl-CoA => Coenzyme A + TG(14:0/15:0/24:0); catalysed by Diacylglycerol O-acyltransferase 1 (DGA1); EC 2.3.1.20,2.3.1.22
5. Water + TG(14:0/15:0/24:0) => DG(14:0/24:0/0:0) + Hydrogen Ion + Fatty Acid; catalysed by triacylglycerol lipase complex (TGL3, TGL4, TGL5, TGL1, TGL2); EC 3.1.1.13
6. Water + DG(14:0/24:0/0:0) => Palmitic acid + MG(15:0/0:0/0:0) + Hydrogen Ion; catalysed by Lipase 3 (TGL3); EC 3.1.1.3
7. Water + MG(15:0/0:0/0:0) => Glycerol + Palmitic acid + Hydrogen Ion; catalysed by Monoglyceride lipase (YJU3); EC 3.1.1.23
8. DG(14:0/24:0/0:0) + MG(15:0/0:0/0:0) => TG(14:0/15:0/24:0)
9. DG(14:0/24:0/0:0) + Cytidine triphosphate => CDP + PA(14:0/15:0) + Hydrogen Ion; catalysed by CTP-dependent diacylglycerol kinase 1 (DGK1); EC 2.7.1.174
10. long-chain fatty acyl-CoA + Glycerol 3-phosphate => Coenzyme A + LPA(14:0/0:0); catalysed by glycerol-3-phosphate O-acyltransferase / dihydroxyacetone phosphate acyltransferase (GPT2); EC 2.3.1.15,2.3.1.42

Proteins:
Lipase 3 (TGL3, P40308); Lipase 2 (TGL2, P54857); Lipase 5 (TGL5, Q12043); Lipase 4 (TGL4, P36165); Diacylglycerol O-acyltransferase 1 (DGA1, Q08650); Sterol esterase TGL1 (TGL1, P34163); Monoglyceride lipase (YJU3, P28321); Glycerol-3-phosphate O-acyltransferase 2 (GPT2, P36148); Glycerol-3-phosphate O-acyltransferase 1 (SCT1, P32784); acyl-CoA:lyso-phospholipid acyltransferase (ALE1, Q08548); Probable 1-acyl-sn-glycerol-3-phosphate acyltransferase (SLC1, P33333); Lysophosphatidic acid:oleoyl-CoA acyltransferase 1 (LOA1, Q06508); glycerol-3-phosphate O-acyltransferase / dihydroxyacetone phosphate acyltransferase (GPT2, P36148); CTP-dependent diacylglycerol kinase 1 (DGK1, Q12382); Phosphatidic acid phosphohydrolase 1 (PAH1, P32567)

Metabolites:
CDP; Coenzyme A; Cytidine triphosphate; DG(14:0/24:0/0:0); Fatty Acid; Glycerol; Glycerol 3-phosphate; Hydrogen Ion; LPA(14:0/0:0); MG(15:0/0:0/0:0); PA(14:0/15:0); Palmitic acid; Phosphate; TG(14:0/15:0/24:0); Water; long-chain fatty acyl-CoA

References:
PMID 10515935, PMID 16916618, PMID 16267052, PMID 22345606, PMID 11544256, PMID 8196765, PMID 24374639, PMID 7608137, PMID 1332308, PMID 9169874, PMID 8972579, PMID 8203164, PMID 8408076, PMID 9169867